Porphyrin and chlorophyll metabolism in Haemophilus haemolyticus
Subsystem of 726.440 (emmamglass/PATHGENN), a genome-scale metabolic model of Haemophilus haemolyticus. It holds 13 reactions and 17 genes.
The model file names no subsystems; reactions are grouped by the subsystem or pathway that their identifiers have in BiGG, VMH, KEGG or MetaCyc, so a group may be only a fragment of its pathway.
The model names genes by KEGG entries, such as bpl:BURPS1106A_1037. These are probably homologs, not this organism's own genes.

1. CobT, EC 2.4.2.21
   Nicotinate ribonucleotide + Dimethylbenzimidazole ⇌ Niacin + alpha-Ribazole 5'-phosphate + H+  (cytosol)
   Genes: bpl:BURPS1106A_1037

2. alpha-ribazole 5-phosphate phosphatase, EC 3.1.3.73
   H2O + alpha-Ribazole 5'-phosphate → alpha-Ribazole + Phosphate  (cytosol)
   Genes: lot:AXF11_05670

3. S-Adenosyl-L-Methionine:Cobalt-Precorrin-5B (C1)-Methyltransferase, EC 2.1.1.195
   Cobalt-precorrin 5B + S-Adenosyl-L-methionine ⇌ Cobalt-precorrin 6 + S-Adenosyl-homocysteine + H+  (cytosol)
   Genes: pth:PTH_0951 or fpr:FP2_02770 or fpa:FPR_29210

4. S-Adenosyl-L-methionine:precorrin-3B C17-methyltransferase, EC 2.1.1.131
   Precorrin 3B + S-Adenosyl-L-methionine ⇌ Precorrin 4 + S-Adenosyl-homocysteine + 2 H+  (cytosol)
   Genes: fva:FV113G1_14560

5. precorrin-3B C17-methyltransferase, EC 2.1.1.131
   Cobalt-precorrin 3 + S-Adenosyl-L-methionine ⇌ Cobalt-precorrin 4 + S-Adenosyl-homocysteine + H+  (cytosol)
   Genes: fva:FV113G1_14560

6. Uroporphyrinogen Methyltransferase, EC 2.1.1.107
   2 S-Adenosyl-L-methionine + UroporphyrinogenIII ⇌ Precorrin 2 + 2 S-Adenosyl-homocysteine + H+  (cytosol)
   Genes: hhz:NCTC10839_00422

7. Ferroxidase, Iron Ii:Oxygen Oxidoreductase, EC 1.16.3.1
   O2 + 4 Fe2+ + 4 H+ ⇌ 4 fe3 + 2 H2O  (cytosol)
   Genes: pbor:BSF38_03864 or bbro:BAU06_24180 or ech:ECH_0312 or bsol:FSW04_14200

8. Hydroxymethylbilane hydro-lyase(cyclizing), EC 4.2.1.75
   Hydroxymethylbilane ⇌ UroporphyrinogenIII + H2O  (cytosol)
   Genes: mlt:VC82_1483

9. Anaerobic Cobalt Chelatase, EC 4.99.1.3
   Co2+ + Sirohydrochlorin ⇌ Cobalt-precorrin 2 + 2 H+  (cytosol)
   Genes: kal:KALB_1452

10. Magnesium-protoporphyrin IX chelatase, EC 6.6.1.1
   Mg + Protoporphyrin + H2O + ATP ⇌ Mg-protoporphyrin IX + ADP + Phosphate + 3 H+  (cytosol)
   Genes: fai:FAD_0586

11. Coproporphyrinogen-Iii:S-Adenosyl-L-Methionine Oxidoreductase(Decarboxylating), EC 1.3.98.3, 1.3.99.22
   CoproporphyrinogenIII + 2 S-Adenosyl-L-methionine ⇌ ProtoporphyrinogenIX + 2 CO2 + 2 L-Methionine + 2 5'-Deoxyadenosine  (cytosol)
   Genes: cad:Curi_c18310

12. Bilirubin:oxygen oxidoreductase, EC 1.3.3.5
   2 Bilirubin + O2 → 2 Biliverdin + 2 H2O  (cytosol)
   Genes: pue:FV140_01735

13. FCLT, EC 4.99.1.1
   Protoporphyrin + Fe2+ ⇌ Heme + 2 H+  (cytosol)
   Genes: hhz:NCTC10839_01114